Shigellosis - Pectobacterium parmentieri SCC3193
KEGG pathway pec05131
Organism: Pectobacterium parmentieri SCC3193 (Prokaryotes > Bacteria > Enterobacteria > Pectobacterium)
Projected from a reference pathway through KEGG orthologs, so not all of it need apply to this organism.
Class: Human Diseases > Infectious disease: bacterial

Shigellosis, or bacillary dysentery, is an intestinal infection caused by Shigella, a genus of enterobacteria. Shigella are potential food-borne pathogens that are capable of colonizing the intestinal epithelium by exploiting epithelial-cell functions and circumventing the host innate immune response. During basolateral entry into the host-cell cytoplasm, Shigella deliver a subset of effectors into the host cells through the type III secretion system. The effectors induce membrane ruffling through the stimulation of the Rac1-WAVE-Arp2/3 pathway, enabling bacterial entry into the epithelial cells. During multiplication within the cells, Shigella secrete another subset of effectors. VirG induces actin polymerization at one pole of the bacteria, allowing the bacteria to spread intracellularly and to infect adjacent cells. OspF, OspG and IpaH(9.8) downregulate the production of proinflammatory cytokines such as IL-8, helping bacteria circumvent the innate immune response.

[Genes]
- W5S_1807: Phase I flagellin middle domain variant C6 [K02406]
